Cacetobut_824 (ErlonMendes/Engenharia-Quimica-MATLAB): Pentose phosphate pathway
Organism: Clostridium acetobutylicum ATCC 824
6 reactions and 9 genes.

1. ribose-5-phosphate isomerase, EC 5.3.1.6
   alpha-D-Ribose 5-phosphate <=> D-Ribulose 5-phosphate  (cytoplasm)
   Genes: CAC1431 or CAC0726 or CAC2880

2. ribulose 5-phosphate 3-epimerase, EC 5.1.3.1
   D-Ribulose 5-phosphate <=> D-Xylulose 5-phosphate  (cytoplasm)
   Genes: CAC1730

3. transketolase, EC 2.2.1.1
   alpha-D-Ribose 5-phosphate + D-Xylulose 5-phosphate <=> Glyceraldehyde 3-phosphate + Sedoheptulose 7-phosphate  (cytoplasm)
   Genes: CAC1348 or CAC0944

4. transaldolase, EC 2.2.1.2
   Glyceraldehyde 3-phosphate + Sedoheptulose 7-phosphate <=> D-Fructose 6-phosphate + D-Erythrose 4-phosphate  (cytoplasm)
   Genes: CAC1347

5. transketolase, EC 2.2.1.1
   D-Erythrose 4-phosphate + D-Xylulose 5-phosphate <=> D-Fructose 6-phosphate + Glyceraldehyde 3-phosphate  (cytoplasm)
   Genes: CAC1348 or CAC0944

6. G_DHH2A
   4-Hydroxy-2-ketopimelate <=> Pyruvate + Succinic semialdehyde  (cytoplasm)
   Genes: CAC0396 or CAC1343

Genes: CAC1347, CAC1348, CAC0944, CAC1730, CAC1431, CAC0726, CAC2880, CAC0396, CAC1343